Penicillin and cephalosporin biosynthesis - Leptolyngbya sp. O-77
KEGG pathway let00311
Organism: Leptolyngbya sp. O-77 (Prokaryotes > Bacteria > Cyanobacteriota > Leptolyngbya)
Genes are placed on KEGG's reference pathway by orthology. The organism may not use every step.
Class: Metabolism > Biosynthesis of other secondary metabolites

Reactions
Isopenicillin N <=> Penicillin N (R04147, EC 5.1.1.17). Catalysed by isopenicillin-N epimerase: cefD_2 (O77CONTIG1_02952).
Penicillin => Penicilloic acid. Penicillin + H2O <=> Penicilloic acid (R06363, EC 3.5.2.6). Catalysed by beta-lactamase class A: carB6 (O77CONTIG1_02415).
